Model Exported from COBRA Toolbox (emilpaulitz/PCM): lipid remodeling, cold stress (part 3 of 3)
Organism: an organism or community that the file does not name
304 reactions and 2 genes.

reaction | equation | compartment | EC | gene rule | PMID
phytyl ester synthase | [FA0705] CoA 16:2(7Z,10Z) [(7Z,10Z)-Hexadecadienoyl-CoA] [chloroplastMembrane] + [GL0201] DG(18:2(9Z,12Z)_18:3(9Z,12Z,15Z)) [chloroplastMembrane] -> CoA [chloroplast] + [GL0301] TG(16:2(7Z,10Z)_18:2(9Z,12Z)_18:3(9Z,12Z,15Z)) [plastoglobuli] | several | 2.3.1.- | ATAre_2_1G50680 | -
phytyl ester synthase | [FA0705] CoA 16:2(7Z,10Z) [(7Z,10Z)-Hexadecadienoyl-CoA] [chloroplastMembrane] + [GL0201] DG(18:2(9Z,12Z)_18:3(9Z,12Z,15Z)) [chloroplastMembrane] -> CoA [chloroplast] + [GL0301] TG(16:2(7Z,10Z)_18:2(9Z,12Z)_18:3(9Z,12Z,15Z)) [plastoglobuli] | several | 2.3.1.- | ATAre_2_3G35700 | -
phytyl ester synthase | [FA0705] CoA 16:2(7Z,10Z) [(7Z,10Z)-Hexadecadienoyl-CoA] [chloroplastMembrane] + [GL0201] DG(18:3(9Z,12Z,15Z)/18:3(9Z,12Z,15Z)) [chloroplastMembrane] -> CoA [chloroplast] + [GL0301] TG(16:2(7Z,10Z)_18:3(9Z,12Z,15Z)_18:3(9Z,12Z,15Z)) [plastoglobuli] | several | 2.3.1.- | ATAre_2_1G50680 | -
phytyl ester synthase | [FA0705] CoA 16:2(7Z,10Z) [(7Z,10Z)-Hexadecadienoyl-CoA] [chloroplastMembrane] + [GL0201] DG(18:3(9Z,12Z,15Z)/18:3(9Z,12Z,15Z)) [chloroplastMembrane] -> CoA [chloroplast] + [GL0301] TG(16:2(7Z,10Z)_18:3(9Z,12Z,15Z)_18:3(9Z,12Z,15Z)) [plastoglobuli] | several | 2.3.1.- | ATAre_2_3G35700 | -
phytyl ester synthase | [FA0705] CoA 16:3(7Z,10Z,13Z) [(7Z,10Z,13Z)-Hexadecatrienoyl-CoA] [chloroplastMembrane] + [GL0201] DG(16:0/16:0) [chloroplastMembrane] -> CoA [chloroplast] + [GL0301] TG(16:0/16:0/16:3(7Z,10Z,13Z)) [plastoglobuli] | several | 2.3.1.- | ATAre_2_1G50680 | -
phytyl ester synthase | [FA0705] CoA 16:3(7Z,10Z,13Z) [(7Z,10Z,13Z)-Hexadecatrienoyl-CoA] [chloroplastMembrane] + [GL0201] DG(16:0/16:0) [chloroplastMembrane] -> CoA [chloroplast] + [GL0301] TG(16:0/16:0/16:3(7Z,10Z,13Z)) [plastoglobuli] | several | 2.3.1.- | ATAre_2_3G35700 | -
phytyl ester synthase | [FA0705] CoA 16:3(7Z,10Z,13Z) [(7Z,10Z,13Z)-Hexadecatrienoyl-CoA] [chloroplastMembrane] + [GL0201] DG(16:1(7Z)_16:0) [chloroplastMembrane] -> CoA [chloroplast] + [GL0301] TG(16:1(7Z)/16:0/16:3(7Z,10Z,13Z)) [plastoglobuli] | several | 2.3.1.- | ATAre_2_1G50680 | -
phytyl ester synthase | [FA0705] CoA 16:3(7Z,10Z,13Z) [(7Z,10Z,13Z)-Hexadecatrienoyl-CoA] [chloroplastMembrane] + [GL0201] DG(16:1(7Z)_16:0) [chloroplastMembrane] -> CoA [chloroplast] + [GL0301] TG(16:1(7Z)/16:0/16:3(7Z,10Z,13Z)) [plastoglobuli] | several | 2.3.1.- | ATAre_2_3G35700 | -
phytyl ester synthase | [FA0706] 16:0-acp [Hexadecanoyl-[acyl-carrier-protein]] [chloroplast] + [GL0201] DG(16:2(7Z,10Z)/16:2(7Z,10Z)) [chloroplastMembrane] -> holo-[acyl-carrier-protein] [chloroplast] + [GL0301] TG(16:2(7Z,10Z)/16:2(7Z,10Z)/16:0) [plastoglobuli] | several | 2.3.1.- | ATAre_2_1G50680 | -
phytyl ester synthase | [FA0706] 16:0-acp [Hexadecanoyl-[acyl-carrier-protein]] [chloroplast] + [GL0201] DG(16:2(7Z,10Z)/16:2(7Z,10Z)) [chloroplastMembrane] -> holo-[acyl-carrier-protein] [chloroplast] + [GL0301] TG(16:2(7Z,10Z)/16:2(7Z,10Z)/16:0) [plastoglobuli] | several | 2.3.1.- | ATAre_2_3G35700 | -
phytyl ester synthase | [FA0705] CoA 16:3(7Z,10Z,13Z) [(7Z,10Z,13Z)-Hexadecatrienoyl-CoA] [chloroplastMembrane] + [GL0201] DG(16:1(7Z)/16:1(7Z)) [chloroplastMembrane] -> CoA [chloroplast] + [GL0301] TG(16:1(7Z)/16:1(7Z)/16:3(7Z,10Z,13Z)) [plastoglobuli] | several | 2.3.1.- | ATAre_2_1G50680 | -
phytyl ester synthase | [FA0705] CoA 16:3(7Z,10Z,13Z) [(7Z,10Z,13Z)-Hexadecatrienoyl-CoA] [chloroplastMembrane] + [GL0201] DG(16:1(7Z)/16:1(7Z)) [chloroplastMembrane] -> CoA [chloroplast] + [GL0301] TG(16:1(7Z)/16:1(7Z)/16:3(7Z,10Z,13Z)) [plastoglobuli] | several | 2.3.1.- | ATAre_2_3G35700 | -
phytyl ester synthase | [FA0705] CoA 16:3(7Z,10Z,13Z) [(7Z,10Z,13Z)-Hexadecatrienoyl-CoA] [chloroplastMembrane] + [GL0201] DG(16:1(7Z)_16:2(7Z,10Z)) [chloroplastMembrane] -> CoA [chloroplast] + [GL0301] TG(16:1(7Z)_16:2(7Z,10Z)_16:3(7Z,10Z,13Z)) [plastoglobuli] | several | 2.3.1.- | ATAre_2_1G50680 | -
phytyl ester synthase | [FA0705] CoA 16:3(7Z,10Z,13Z) [(7Z,10Z,13Z)-Hexadecatrienoyl-CoA] [chloroplastMembrane] + [GL0201] DG(16:1(7Z)_16:2(7Z,10Z)) [chloroplastMembrane] -> CoA [chloroplast] + [GL0301] TG(16:1(7Z)_16:2(7Z,10Z)_16:3(7Z,10Z,13Z)) [plastoglobuli] | several | 2.3.1.- | ATAre_2_3G35700 | -
phytyl ester synthase | [FA0705] CoA 16:3(7Z,10Z,13Z) [(7Z,10Z,13Z)-Hexadecatrienoyl-CoA] [chloroplastMembrane] + [GL0201] DG(16:2(7Z,10Z)/16:2(7Z,10Z)) [chloroplastMembrane] -> CoA [chloroplast] + [GL0301] TG(16:2(7Z,10Z)_16:2(7Z,10Z)_16:3(7Z,10Z,13Z)) [plastoglobuli] | several | 2.3.1.- | ATAre_2_1G50680 | -
phytyl ester synthase | [FA0705] CoA 16:3(7Z,10Z,13Z) [(7Z,10Z,13Z)-Hexadecatrienoyl-CoA] [chloroplastMembrane] + [GL0201] DG(16:2(7Z,10Z)/16:2(7Z,10Z)) [chloroplastMembrane] -> CoA [chloroplast] + [GL0301] TG(16:2(7Z,10Z)_16:2(7Z,10Z)_16:3(7Z,10Z,13Z)) [plastoglobuli] | several | 2.3.1.- | ATAre_2_3G35700 | -
phytyl ester synthase | [FA0705] CoA 16:3(7Z,10Z,13Z) [(7Z,10Z,13Z)-Hexadecatrienoyl-CoA] [chloroplastMembrane] + [GL0201] DG(16:2(7Z,10Z)/16:3(7Z,10Z,13Z)) [chloroplastMembrane] -> CoA [chloroplast] + [GL0301] TG(16:2(7Z,10Z)/16:3(7Z,10Z,13Z)/16:3(7Z,10Z,13Z)) [plastoglobuli] | several | 2.3.1.- | ATAre_2_1G50680 | -
phytyl ester synthase | [FA0705] CoA 16:3(7Z,10Z,13Z) [(7Z,10Z,13Z)-Hexadecatrienoyl-CoA] [chloroplastMembrane] + [GL0201] DG(16:2(7Z,10Z)/16:3(7Z,10Z,13Z)) [chloroplastMembrane] -> CoA [chloroplast] + [GL0301] TG(16:2(7Z,10Z)/16:3(7Z,10Z,13Z)/16:3(7Z,10Z,13Z)) [plastoglobuli] | several | 2.3.1.- | ATAre_2_3G35700 | -
phytyl ester synthase | [FA0705] CoA 16:3(7Z,10Z,13Z) [(7Z,10Z,13Z)-Hexadecatrienoyl-CoA] [chloroplastMembrane] + [GL0201] DG(18:1(9Z)/16:0), prokaryotic [chloroplastMembrane] -> CoA [chloroplast] + [GL0301] TG(18:1(9Z)/16:0/16:3(7Z,10Z,13Z)) [plastoglobuli] | several | 2.3.1.- | ATAre_2_1G50680 | -
phytyl ester synthase | [FA0705] CoA 16:3(7Z,10Z,13Z) [(7Z,10Z,13Z)-Hexadecatrienoyl-CoA] [chloroplastMembrane] + [GL0201] DG(18:1(9Z)/16:0), prokaryotic [chloroplastMembrane] -> CoA [chloroplast] + [GL0301] TG(18:1(9Z)/16:0/16:3(7Z,10Z,13Z)) [plastoglobuli] | several | 2.3.1.- | ATAre_2_3G35700 | -
phytyl ester synthase | [FA0705] CoA 16:3(7Z,10Z,13Z) [(7Z,10Z,13Z)-Hexadecatrienoyl-CoA] [chloroplastMembrane] + [GL0201] DG(18:1(9Z)/16:1(7Z)), prokaryotic [chloroplastMembrane] -> CoA [chloroplast] + [GL0301] TG(18:1(9Z)/16:1(7Z)/16:3(7Z,10Z,13Z)) [plastoglobuli] | several | 2.3.1.- | ATAre_2_1G50680 | -
phytyl ester synthase | [FA0705] CoA 16:3(7Z,10Z,13Z) [(7Z,10Z,13Z)-Hexadecatrienoyl-CoA] [chloroplastMembrane] + [GL0201] DG(18:1(9Z)/16:1(7Z)), prokaryotic [chloroplastMembrane] -> CoA [chloroplast] + [GL0301] TG(18:1(9Z)/16:1(7Z)/16:3(7Z,10Z,13Z)) [plastoglobuli] | several | 2.3.1.- | ATAre_2_3G35700 | -
phytyl ester synthase | [FA0705] CoA 16:3(7Z,10Z,13Z) [(7Z,10Z,13Z)-Hexadecatrienoyl-CoA] [chloroplastMembrane] + [GL0201] DG(16:0/18:3(9Z,12Z,15Z)), eukaryotic [chloroplastMembrane] -> CoA [chloroplast] + [GL0301] TG(16:0_16:3(7Z,10Z,13Z)_18:3(9Z,12Z,15Z)) [plastoglobuli] | several | 2.3.1.- | ATAre_2_1G50680 | -
phytyl ester synthase | [FA0705] CoA 16:3(7Z,10Z,13Z) [(7Z,10Z,13Z)-Hexadecatrienoyl-CoA] [chloroplastMembrane] + [GL0201] DG(16:0/18:3(9Z,12Z,15Z)), eukaryotic [chloroplastMembrane] -> CoA [chloroplast] + [GL0301] TG(16:0_16:3(7Z,10Z,13Z)_18:3(9Z,12Z,15Z)) [plastoglobuli] | several | 2.3.1.- | ATAre_2_3G35700 | -
phytyl ester synthase | [FA0705] CoA 16:3(7Z,10Z,13Z) [(7Z,10Z,13Z)-Hexadecatrienoyl-CoA] [chloroplastMembrane] + [GL0201] DG(18:1(9Z)/16:2(7Z,10Z)), prokaryotic [chloroplastMembrane] -> CoA [chloroplast] + [GL0301] TG(16:2(7Z,10Z)_16:3(7Z,10Z,13Z)_18:1(9Z)) [plastoglobuli] | several | 2.3.1.- | ATAre_2_1G50680 | -
phytyl ester synthase | [FA0705] CoA 16:3(7Z,10Z,13Z) [(7Z,10Z,13Z)-Hexadecatrienoyl-CoA] [chloroplastMembrane] + [GL0201] DG(18:1(9Z)/16:2(7Z,10Z)), prokaryotic [chloroplastMembrane] -> CoA [chloroplast] + [GL0301] TG(16:2(7Z,10Z)_16:3(7Z,10Z,13Z)_18:1(9Z)) [plastoglobuli] | several | 2.3.1.- | ATAre_2_3G35700 | -
phytyl ester synthase | [FA0705] CoA 16:3(7Z,10Z,13Z) [(7Z,10Z,13Z)-Hexadecatrienoyl-CoA] [chloroplastMembrane] + [GL0201] DG(18:2(9Z,12Z)/16:1(7Z)), prokaryotic [chloroplastMembrane] -> CoA [chloroplast] + [GL0301] TG(16:1(7Z)_16:3(7Z,10Z,13Z)_18:2(9Z,12Z)) [plastoglobuli] | several | 2.3.1.- | ATAre_2_1G50680 | -
phytyl ester synthase | [FA0705] CoA 16:3(7Z,10Z,13Z) [(7Z,10Z,13Z)-Hexadecatrienoyl-CoA] [chloroplastMembrane] + [GL0201] DG(18:2(9Z,12Z)/16:1(7Z)), prokaryotic [chloroplastMembrane] -> CoA [chloroplast] + [GL0301] TG(16:1(7Z)_16:3(7Z,10Z,13Z)_18:2(9Z,12Z)) [plastoglobuli] | several | 2.3.1.- | ATAre_2_3G35700 | -
phytyl ester synthase | [FA0705] CoA 16:3(7Z,10Z,13Z) [(7Z,10Z,13Z)-Hexadecatrienoyl-CoA] [chloroplastMembrane] + [GL0201] DG(18:2(9Z,12Z)/16:2(7Z,10Z)), prokaryotic [chloroplastMembrane] -> CoA [chloroplast] + [GL0301] TG(16:2(7Z,10Z)_16:3(7Z,10Z,13Z)_18:2(9Z,12Z)) [plastoglobuli] | several | 2.3.1.- | ATAre_2_1G50680 | -
phytyl ester synthase | [FA0705] CoA 16:3(7Z,10Z,13Z) [(7Z,10Z,13Z)-Hexadecatrienoyl-CoA] [chloroplastMembrane] + [GL0201] DG(18:2(9Z,12Z)/16:2(7Z,10Z)), prokaryotic [chloroplastMembrane] -> CoA [chloroplast] + [GL0301] TG(16:2(7Z,10Z)_16:3(7Z,10Z,13Z)_18:2(9Z,12Z)) [plastoglobuli] | several | 2.3.1.- | ATAre_2_3G35700 | -
phytyl ester synthase | [FA0706] 16:0-acp [Hexadecanoyl-[acyl-carrier-protein]] [chloroplast] + [GL0201] DG(16:2(7Z,10Z)/16:3(7Z,10Z,13Z)) [chloroplastMembrane] -> holo-[acyl-carrier-protein] [chloroplast] + [GL0301] TG(16:2(7Z,10Z)/16:3(7Z,10Z,13Z)/16:0) [plastoglobuli] | several | 2.3.1.- | ATAre_2_1G50680 | -
phytyl ester synthase | [FA0706] 16:0-acp [Hexadecanoyl-[acyl-carrier-protein]] [chloroplast] + [GL0201] DG(16:2(7Z,10Z)/16:3(7Z,10Z,13Z)) [chloroplastMembrane] -> holo-[acyl-carrier-protein] [chloroplast] + [GL0301] TG(16:2(7Z,10Z)/16:3(7Z,10Z,13Z)/16:0) [plastoglobuli] | several | 2.3.1.- | ATAre_2_3G35700 | -
phytyl ester synthase | [FA0705] CoA 16:3(7Z,10Z,13Z) [(7Z,10Z,13Z)-Hexadecatrienoyl-CoA] [chloroplastMembrane] + [GL0201] DG(18:2(9Z,12Z)/16:3(7Z,10Z,13Z)), prokaryotic [chloroplastMembrane] -> CoA [chloroplast] + [GL0301] TG(18:2(9Z,12Z)/16:3(7Z,10Z,13Z)/16:3(7Z,10Z,13Z)) [plastoglobuli] | several | 2.3.1.- | ATAre_2_1G50680 | -
phytyl ester synthase | [FA0705] CoA 16:3(7Z,10Z,13Z) [(7Z,10Z,13Z)-Hexadecatrienoyl-CoA] [chloroplastMembrane] + [GL0201] DG(18:2(9Z,12Z)/16:3(7Z,10Z,13Z)), prokaryotic [chloroplastMembrane] -> CoA [chloroplast] + [GL0301] TG(18:2(9Z,12Z)/16:3(7Z,10Z,13Z)/16:3(7Z,10Z,13Z)) [plastoglobuli] | several | 2.3.1.- | ATAre_2_3G35700 | -
phytyl ester synthase | [FA0705] CoA 16:3(7Z,10Z,13Z) [(7Z,10Z,13Z)-Hexadecatrienoyl-CoA] [chloroplastMembrane] + [GL0201] DG(18:3(9Z,12Z,15Z)/16:2(7Z,10Z)), prokaryotic [chloroplastMembrane] -> CoA [chloroplast] + [GL0301] TG(16:2(7Z,10Z)_16:3(7Z,10Z,13Z)_18:3(9Z,12Z,15Z)) [plastoglobuli] | several | 2.3.1.- | ATAre_2_1G50680 | -
phytyl ester synthase | [FA0705] CoA 16:3(7Z,10Z,13Z) [(7Z,10Z,13Z)-Hexadecatrienoyl-CoA] [chloroplastMembrane] + [GL0201] DG(18:3(9Z,12Z,15Z)/16:2(7Z,10Z)), prokaryotic [chloroplastMembrane] -> CoA [chloroplast] + [GL0301] TG(16:2(7Z,10Z)_16:3(7Z,10Z,13Z)_18:3(9Z,12Z,15Z)) [plastoglobuli] | several | 2.3.1.- | ATAre_2_3G35700 | -
phytyl ester synthase | [FA0705] CoA 16:3(7Z,10Z,13Z) [(7Z,10Z,13Z)-Hexadecatrienoyl-CoA] [chloroplastMembrane] + [GL0201] DG(18:3(9Z,12Z,15Z)/16:3(7Z,10Z,13Z)), prokaryotic [chloroplastMembrane] -> CoA [chloroplast] + [GL0301] TG(18:3(9Z,12Z,15Z)/16:3(7Z,10Z,13Z)/16:3(7Z,10Z,13Z)) [plastoglobuli] | several | 2.3.1.- | ATAre_2_1G50680 | -
phytyl ester synthase | [FA0705] CoA 16:3(7Z,10Z,13Z) [(7Z,10Z,13Z)-Hexadecatrienoyl-CoA] [chloroplastMembrane] + [GL0201] DG(18:3(9Z,12Z,15Z)/16:3(7Z,10Z,13Z)), prokaryotic [chloroplastMembrane] -> CoA [chloroplast] + [GL0301] TG(18:3(9Z,12Z,15Z)/16:3(7Z,10Z,13Z)/16:3(7Z,10Z,13Z)) [plastoglobuli] | several | 2.3.1.- | ATAre_2_3G35700 | -
phytyl ester synthase | [FA0705] CoA 16:3(7Z,10Z,13Z) [(7Z,10Z,13Z)-Hexadecatrienoyl-CoA] [chloroplastMembrane] + [GL0201] DG(18:1(9Z)_18:2(9Z,12Z)) [chloroplastMembrane] -> CoA [chloroplast] + [GL0301] TG(16:3(7Z,10Z,13Z)_18:1(9Z)_18:2(9Z,12Z)) [plastoglobuli] | several | 2.3.1.- | ATAre_2_1G50680 | -
phytyl ester synthase | [FA0705] CoA 16:3(7Z,10Z,13Z) [(7Z,10Z,13Z)-Hexadecatrienoyl-CoA] [chloroplastMembrane] + [GL0201] DG(18:1(9Z)_18:2(9Z,12Z)) [chloroplastMembrane] -> CoA [chloroplast] + [GL0301] TG(16:3(7Z,10Z,13Z)_18:1(9Z)_18:2(9Z,12Z)) [plastoglobuli] | several | 2.3.1.- | ATAre_2_3G35700 | -
phytyl ester synthase | [FA0705] CoA 16:3(7Z,10Z,13Z) [(7Z,10Z,13Z)-Hexadecatrienoyl-CoA] [chloroplastMembrane] + [GL0201] DG(18:2(9Z,12Z)/18:2(9Z,12Z)) [chloroplastMembrane] -> CoA [chloroplast] + [GL0301] TG(16:3(7Z,10Z,13Z)_18:2(9Z,12Z)_18:2(9Z,12Z)) [plastoglobuli] | several | 2.3.1.- | ATAre_2_1G50680 | -
phytyl ester synthase | [FA0705] CoA 16:3(7Z,10Z,13Z) [(7Z,10Z,13Z)-Hexadecatrienoyl-CoA] [chloroplastMembrane] + [GL0201] DG(18:2(9Z,12Z)/18:2(9Z,12Z)) [chloroplastMembrane] -> CoA [chloroplast] + [GL0301] TG(16:3(7Z,10Z,13Z)_18:2(9Z,12Z)_18:2(9Z,12Z)) [plastoglobuli] | several | 2.3.1.- | ATAre_2_3G35700 | -
phytyl ester synthase | [FA0705] CoA 16:3(7Z,10Z,13Z) [(7Z,10Z,13Z)-Hexadecatrienoyl-CoA] [chloroplastMembrane] + [GL0201] DG(18:2(9Z,12Z)_18:3(9Z,12Z,15Z)) [chloroplastMembrane] -> CoA [chloroplast] + [GL0301] TG(16:3(7Z,10Z,13Z)_18:2(9Z,12Z)_18:3(9Z,12Z,15Z)) [plastoglobuli] | several | 2.3.1.- | ATAre_2_1G50680 | -
phytyl ester synthase | [FA0705] CoA 16:3(7Z,10Z,13Z) [(7Z,10Z,13Z)-Hexadecatrienoyl-CoA] [chloroplastMembrane] + [GL0201] DG(18:2(9Z,12Z)_18:3(9Z,12Z,15Z)) [chloroplastMembrane] -> CoA [chloroplast] + [GL0301] TG(16:3(7Z,10Z,13Z)_18:2(9Z,12Z)_18:3(9Z,12Z,15Z)) [plastoglobuli] | several | 2.3.1.- | ATAre_2_3G35700 | -
phytyl ester synthase | [FA0705] CoA 16:3(7Z,10Z,13Z) [(7Z,10Z,13Z)-Hexadecatrienoyl-CoA] [chloroplastMembrane] + [GL0201] DG(18:3(9Z,12Z,15Z)/18:3(9Z,12Z,15Z)) [chloroplastMembrane] -> CoA [chloroplast] + [GL0301] TG(16:3(7Z,10Z,13Z)_18:3(9Z,12Z,15Z)_18:3(9Z,12Z,15Z)) [plastoglobuli] | several | 2.3.1.- | ATAre_2_1G50680 | -
phytyl ester synthase | [FA0705] CoA 16:3(7Z,10Z,13Z) [(7Z,10Z,13Z)-Hexadecatrienoyl-CoA] [chloroplastMembrane] + [GL0201] DG(18:3(9Z,12Z,15Z)/18:3(9Z,12Z,15Z)) [chloroplastMembrane] -> CoA [chloroplast] + [GL0301] TG(16:3(7Z,10Z,13Z)_18:3(9Z,12Z,15Z)_18:3(9Z,12Z,15Z)) [plastoglobuli] | several | 2.3.1.- | ATAre_2_3G35700 | -
phytyl ester synthase | [FA0706] 18:0-acp [Stearoyl-(acyl-carrier-protein)] [chloroplast] + [GL0201] DG(16:0/16:0) [chloroplastMembrane] -> holo-[acyl-carrier-protein] [chloroplast] + [GL0301] TG(16:0/16:0/18:0) [plastoglobuli] | several | 2.3.1.- | ATAre_2_1G50680 | -
phytyl ester synthase | [FA0706] 18:0-acp [Stearoyl-(acyl-carrier-protein)] [chloroplast] + [GL0201] DG(16:0/16:0) [chloroplastMembrane] -> holo-[acyl-carrier-protein] [chloroplast] + [GL0301] TG(16:0/16:0/18:0) [plastoglobuli] | several | 2.3.1.- | ATAre_2_3G35700 | -
phytyl ester synthase | [FA0706] 18:0-acp [Stearoyl-(acyl-carrier-protein)] [chloroplast] + [GL0201] DG(16:1(7Z)_16:0) [chloroplastMembrane] -> holo-[acyl-carrier-protein] [chloroplast] + [GL0301] TG(16:1(7Z)/16:0/18:0) [plastoglobuli] | several | 2.3.1.- | ATAre_2_1G50680 | -
phytyl ester synthase | [FA0706] 18:0-acp [Stearoyl-(acyl-carrier-protein)] [chloroplast] + [GL0201] DG(16:1(7Z)_16:0) [chloroplastMembrane] -> holo-[acyl-carrier-protein] [chloroplast] + [GL0301] TG(16:1(7Z)/16:0/18:0) [plastoglobuli] | several | 2.3.1.- | ATAre_2_3G35700 | -
phytyl ester synthase | [FA0706] 18:0-acp [Stearoyl-(acyl-carrier-protein)] [chloroplast] + [GL0201] DG(16:1(7Z)/16:1(7Z)) [chloroplastMembrane] -> holo-[acyl-carrier-protein] [chloroplast] + [GL0301] TG(16:1(7Z)/16:1(7Z)/18:0) [plastoglobuli] | several | 2.3.1.- | ATAre_2_1G50680 | -
phytyl ester synthase | [FA0706] 18:0-acp [Stearoyl-(acyl-carrier-protein)] [chloroplast] + [GL0201] DG(16:1(7Z)/16:1(7Z)) [chloroplastMembrane] -> holo-[acyl-carrier-protein] [chloroplast] + [GL0301] TG(16:1(7Z)/16:1(7Z)/18:0) [plastoglobuli] | several | 2.3.1.- | ATAre_2_3G35700 | -
phytyl ester synthase | [FA0706] 16:0-acp [Hexadecanoyl-[acyl-carrier-protein]] [chloroplast] + [GL0201] DG(18:1(9Z)/16:0), prokaryotic [chloroplastMembrane] -> holo-[acyl-carrier-protein] [chloroplast] + [GL0301] TG(16:0_16:0_18:1(9Z)) [plastoglobuli] | several | 2.3.1.- | ATAre_2_1G50680 | -
phytyl ester synthase | [FA0706] 16:0-acp [Hexadecanoyl-[acyl-carrier-protein]] [chloroplast] + [GL0201] DG(18:1(9Z)/16:0), prokaryotic [chloroplastMembrane] -> holo-[acyl-carrier-protein] [chloroplast] + [GL0301] TG(16:0_16:0_18:1(9Z)) [plastoglobuli] | several | 2.3.1.- | ATAre_2_3G35700 | -
phytyl ester synthase | [FA0706] 18:0-acp [Stearoyl-(acyl-carrier-protein)] [chloroplast] + [GL0201] DG(16:1(7Z)_16:2(7Z,10Z)) [chloroplastMembrane] -> holo-[acyl-carrier-protein] [chloroplast] + [GL0301] TG(16:1(7Z)/16:2(7Z,10Z)/18:0) [plastoglobuli] | several | 2.3.1.- | ATAre_2_1G50680 | -
phytyl ester synthase | [FA0706] 18:0-acp [Stearoyl-(acyl-carrier-protein)] [chloroplast] + [GL0201] DG(16:1(7Z)_16:2(7Z,10Z)) [chloroplastMembrane] -> holo-[acyl-carrier-protein] [chloroplast] + [GL0301] TG(16:1(7Z)/16:2(7Z,10Z)/18:0) [plastoglobuli] | several | 2.3.1.- | ATAre_2_3G35700 | -
phytyl ester synthase | [FA0706] 18:0-acp [Stearoyl-(acyl-carrier-protein)] [chloroplast] + [GL0201] DG(16:2(7Z,10Z)/16:2(7Z,10Z)) [chloroplastMembrane] -> holo-[acyl-carrier-protein] [chloroplast] + [GL0301] TG(16:2(7Z,10Z)/16:2(7Z,10Z)/18:0) [plastoglobuli] | several | 2.3.1.- | ATAre_2_1G50680 | -
phytyl ester synthase | [FA0706] 18:0-acp [Stearoyl-(acyl-carrier-protein)] [chloroplast] + [GL0201] DG(16:2(7Z,10Z)/16:2(7Z,10Z)) [chloroplastMembrane] -> holo-[acyl-carrier-protein] [chloroplast] + [GL0301] TG(16:2(7Z,10Z)/16:2(7Z,10Z)/18:0) [plastoglobuli] | several | 2.3.1.- | ATAre_2_3G35700 | -
phytyl ester synthase | [FA0706] 18:0-acp [Stearoyl-(acyl-carrier-protein)] [chloroplast] + [GL0201] DG(16:2(7Z,10Z)/16:3(7Z,10Z,13Z)) [chloroplastMembrane] -> holo-[acyl-carrier-protein] [chloroplast] + [GL0301] TG(16:2(7Z,10Z)/16:3(7Z,10Z,13Z)/18:0) [plastoglobuli] | several | 2.3.1.- | ATAre_2_1G50680 | -
phytyl ester synthase | [FA0706] 18:0-acp [Stearoyl-(acyl-carrier-protein)] [chloroplast] + [GL0201] DG(16:2(7Z,10Z)/16:3(7Z,10Z,13Z)) [chloroplastMembrane] -> holo-[acyl-carrier-protein] [chloroplast] + [GL0301] TG(16:2(7Z,10Z)/16:3(7Z,10Z,13Z)/18:0) [plastoglobuli] | several | 2.3.1.- | ATAre_2_3G35700 | -
phytyl ester synthase | [FA0706] 18:0-acp [Stearoyl-(acyl-carrier-protein)] [chloroplast] + [GL0201] DG(18:1(9Z)/16:0), prokaryotic [chloroplastMembrane] -> holo-[acyl-carrier-protein] [chloroplast] + [GL0301] TG(18:1(9Z)/16:0/18:0) [plastoglobuli] | several | 2.3.1.- | ATAre_2_1G50680 | -
phytyl ester synthase | [FA0706] 18:0-acp [Stearoyl-(acyl-carrier-protein)] [chloroplast] + [GL0201] DG(18:1(9Z)/16:0), prokaryotic [chloroplastMembrane] -> holo-[acyl-carrier-protein] [chloroplast] + [GL0301] TG(18:1(9Z)/16:0/18:0) [plastoglobuli] | several | 2.3.1.- | ATAre_2_3G35700 | -
phytyl ester synthase | [FA0706] 18:0-acp [Stearoyl-(acyl-carrier-protein)] [chloroplast] + [GL0201] DG(18:1(9Z)/16:1(7Z)), prokaryotic [chloroplastMembrane] -> holo-[acyl-carrier-protein] [chloroplast] + [GL0301] TG(18:1(9Z)/16:1(7Z)/18:0) [plastoglobuli] | several | 2.3.1.- | ATAre_2_1G50680 | -
phytyl ester synthase | [FA0706] 18:0-acp [Stearoyl-(acyl-carrier-protein)] [chloroplast] + [GL0201] DG(18:1(9Z)/16:1(7Z)), prokaryotic [chloroplastMembrane] -> holo-[acyl-carrier-protein] [chloroplast] + [GL0301] TG(18:1(9Z)/16:1(7Z)/18:0) [plastoglobuli] | several | 2.3.1.- | ATAre_2_3G35700 | -
phytyl ester synthase | [FA0706] 18:0-acp [Stearoyl-(acyl-carrier-protein)] [chloroplast] + [GL0201] DG(16:0/18:3(9Z,12Z,15Z)), eukaryotic [chloroplastMembrane] -> holo-[acyl-carrier-protein] [chloroplast] + [GL0301] TG(16:0/18:3(9Z,12Z,15Z)/18:0) [plastoglobuli] | several | 2.3.1.- | ATAre_2_1G50680 | -
phytyl ester synthase | [FA0706] 18:0-acp [Stearoyl-(acyl-carrier-protein)] [chloroplast] + [GL0201] DG(16:0/18:3(9Z,12Z,15Z)), eukaryotic [chloroplastMembrane] -> holo-[acyl-carrier-protein] [chloroplast] + [GL0301] TG(16:0/18:3(9Z,12Z,15Z)/18:0) [plastoglobuli] | several | 2.3.1.- | ATAre_2_3G35700 | -
phytyl ester synthase | [FA0706] 18:0-acp [Stearoyl-(acyl-carrier-protein)] [chloroplast] + [GL0201] DG(18:1(9Z)/16:2(7Z,10Z)), prokaryotic [chloroplastMembrane] -> holo-[acyl-carrier-protein] [chloroplast] + [GL0301] TG(18:1(9Z)/16:2(7Z,10Z)/18:0) [plastoglobuli] | several | 2.3.1.- | ATAre_2_1G50680 | -
phytyl ester synthase | [FA0706] 18:0-acp [Stearoyl-(acyl-carrier-protein)] [chloroplast] + [GL0201] DG(18:1(9Z)/16:2(7Z,10Z)), prokaryotic [chloroplastMembrane] -> holo-[acyl-carrier-protein] [chloroplast] + [GL0301] TG(18:1(9Z)/16:2(7Z,10Z)/18:0) [plastoglobuli] | several | 2.3.1.- | ATAre_2_3G35700 | -
phytyl ester synthase | [FA0706] 18:0-acp [Stearoyl-(acyl-carrier-protein)] [chloroplast] + [GL0201] DG(18:2(9Z,12Z)/16:1(7Z)), prokaryotic [chloroplastMembrane] -> holo-[acyl-carrier-protein] [chloroplast] + [GL0301] TG(18:2(9Z,12Z)/16:1(7Z)/18:0) [plastoglobuli] | several | 2.3.1.- | ATAre_2_1G50680 | -
phytyl ester synthase | [FA0706] 18:0-acp [Stearoyl-(acyl-carrier-protein)] [chloroplast] + [GL0201] DG(18:2(9Z,12Z)/16:1(7Z)), prokaryotic [chloroplastMembrane] -> holo-[acyl-carrier-protein] [chloroplast] + [GL0301] TG(18:2(9Z,12Z)/16:1(7Z)/18:0) [plastoglobuli] | several | 2.3.1.- | ATAre_2_3G35700 | -
phytyl ester synthase | [FA0706] 18:0-acp [Stearoyl-(acyl-carrier-protein)] [chloroplast] + [GL0201] DG(18:2(9Z,12Z)/16:2(7Z,10Z)), prokaryotic [chloroplastMembrane] -> holo-[acyl-carrier-protein] [chloroplast] + [GL0301] TG(18:2(9Z,12Z)/16:2(7Z,10Z)/18:0) [plastoglobuli] | several | 2.3.1.- | ATAre_2_1G50680 | -
phytyl ester synthase | [FA0706] 18:0-acp [Stearoyl-(acyl-carrier-protein)] [chloroplast] + [GL0201] DG(18:2(9Z,12Z)/16:2(7Z,10Z)), prokaryotic [chloroplastMembrane] -> holo-[acyl-carrier-protein] [chloroplast] + [GL0301] TG(18:2(9Z,12Z)/16:2(7Z,10Z)/18:0) [plastoglobuli] | several | 2.3.1.- | ATAre_2_3G35700 | -
phytyl ester synthase | [FA0706] 18:0-acp [Stearoyl-(acyl-carrier-protein)] [chloroplast] + [GL0201] DG(18:2(9Z,12Z)/16:3(7Z,10Z,13Z)), prokaryotic [chloroplastMembrane] -> holo-[acyl-carrier-protein] [chloroplast] + [GL0301] TG(18:2(9Z,12Z)/16:3(7Z,10Z,13Z)/18:0) [plastoglobuli] | several | 2.3.1.- | ATAre_2_1G50680 | -
phytyl ester synthase | [FA0706] 18:0-acp [Stearoyl-(acyl-carrier-protein)] [chloroplast] + [GL0201] DG(18:2(9Z,12Z)/16:3(7Z,10Z,13Z)), prokaryotic [chloroplastMembrane] -> holo-[acyl-carrier-protein] [chloroplast] + [GL0301] TG(18:2(9Z,12Z)/16:3(7Z,10Z,13Z)/18:0) [plastoglobuli] | several | 2.3.1.- | ATAre_2_3G35700 | -
phytyl ester synthase | [FA0706] 16:0-acp [Hexadecanoyl-[acyl-carrier-protein]] [chloroplast] + [GL0201] DG(18:1(9Z)/16:1(7Z)), prokaryotic [chloroplastMembrane] -> holo-[acyl-carrier-protein] [chloroplast] + [GL0301] TG(16:0_16:1(7Z)_18:1(9Z)) [plastoglobuli] | several | 2.3.1.- | ATAre_2_1G50680 | -
phytyl ester synthase | [FA0706] 16:0-acp [Hexadecanoyl-[acyl-carrier-protein]] [chloroplast] + [GL0201] DG(18:1(9Z)/16:1(7Z)), prokaryotic [chloroplastMembrane] -> holo-[acyl-carrier-protein] [chloroplast] + [GL0301] TG(16:0_16:1(7Z)_18:1(9Z)) [plastoglobuli] | several | 2.3.1.- | ATAre_2_3G35700 | -
phytyl ester synthase | [FA0706] 18:0-acp [Stearoyl-(acyl-carrier-protein)] [chloroplast] + [GL0201] DG(18:3(9Z,12Z,15Z)/16:2(7Z,10Z)), prokaryotic [chloroplastMembrane] -> holo-[acyl-carrier-protein] [chloroplast] + [GL0301] TG(18:3(9Z,12Z,15Z)/16:2(7Z,10Z)/18:0) [plastoglobuli] | several | 2.3.1.- | ATAre_2_1G50680 | -
phytyl ester synthase | [FA0706] 18:0-acp [Stearoyl-(acyl-carrier-protein)] [chloroplast] + [GL0201] DG(18:3(9Z,12Z,15Z)/16:2(7Z,10Z)), prokaryotic [chloroplastMembrane] -> holo-[acyl-carrier-protein] [chloroplast] + [GL0301] TG(18:3(9Z,12Z,15Z)/16:2(7Z,10Z)/18:0) [plastoglobuli] | several | 2.3.1.- | ATAre_2_3G35700 | -
phytyl ester synthase | [FA0706] 18:0-acp [Stearoyl-(acyl-carrier-protein)] [chloroplast] + [GL0201] DG(18:3(9Z,12Z,15Z)/16:3(7Z,10Z,13Z)), prokaryotic [chloroplastMembrane] -> holo-[acyl-carrier-protein] [chloroplast] + [GL0301] TG(18:3(9Z,12Z,15Z)/16:3(7Z,10Z,13Z)/18:0) [plastoglobuli] | several | 2.3.1.- | ATAre_2_1G50680 | -
phytyl ester synthase | [FA0706] 18:0-acp [Stearoyl-(acyl-carrier-protein)] [chloroplast] + [GL0201] DG(18:3(9Z,12Z,15Z)/16:3(7Z,10Z,13Z)), prokaryotic [chloroplastMembrane] -> holo-[acyl-carrier-protein] [chloroplast] + [GL0301] TG(18:3(9Z,12Z,15Z)/16:3(7Z,10Z,13Z)/18:0) [plastoglobuli] | several | 2.3.1.- | ATAre_2_3G35700 | -
phytyl ester synthase | [FA0706] 18:0-acp [Stearoyl-(acyl-carrier-protein)] [chloroplast] + [GL0201] DG(18:1(9Z)_18:2(9Z,12Z)) [chloroplastMembrane] -> holo-[acyl-carrier-protein] [chloroplast] + [GL0301] TG(18:1(9Z)/18:2(9Z,12Z)/18:0) [plastoglobuli] | several | 2.3.1.- | ATAre_2_1G50680 | -
phytyl ester synthase | [FA0706] 18:0-acp [Stearoyl-(acyl-carrier-protein)] [chloroplast] + [GL0201] DG(18:1(9Z)_18:2(9Z,12Z)) [chloroplastMembrane] -> holo-[acyl-carrier-protein] [chloroplast] + [GL0301] TG(18:1(9Z)/18:2(9Z,12Z)/18:0) [plastoglobuli] | several | 2.3.1.- | ATAre_2_3G35700 | -
phytyl ester synthase | [FA0706] 18:0-acp [Stearoyl-(acyl-carrier-protein)] [chloroplast] + [GL0201] DG(18:2(9Z,12Z)/18:2(9Z,12Z)) [chloroplastMembrane] -> holo-[acyl-carrier-protein] [chloroplast] + [GL0301] TG(18:2(9Z,12Z)/18:2(9Z,12Z)/18:0) [plastoglobuli] | several | 2.3.1.- | ATAre_2_1G50680 | -
phytyl ester synthase | [FA0706] 18:0-acp [Stearoyl-(acyl-carrier-protein)] [chloroplast] + [GL0201] DG(18:2(9Z,12Z)/18:2(9Z,12Z)) [chloroplastMembrane] -> holo-[acyl-carrier-protein] [chloroplast] + [GL0301] TG(18:2(9Z,12Z)/18:2(9Z,12Z)/18:0) [plastoglobuli] | several | 2.3.1.- | ATAre_2_3G35700 | -
phytyl ester synthase | [FA0706] 18:0-acp [Stearoyl-(acyl-carrier-protein)] [chloroplast] + [GL0201] DG(18:2(9Z,12Z)_18:3(9Z,12Z,15Z)) [chloroplastMembrane] -> holo-[acyl-carrier-protein] [chloroplast] + [GL0301] TG(18:2(9Z,12Z)/18:3(9Z,12Z,15Z)/18:0) [plastoglobuli] | several | 2.3.1.- | ATAre_2_1G50680 | -
phytyl ester synthase | [FA0706] 18:0-acp [Stearoyl-(acyl-carrier-protein)] [chloroplast] + [GL0201] DG(18:2(9Z,12Z)_18:3(9Z,12Z,15Z)) [chloroplastMembrane] -> holo-[acyl-carrier-protein] [chloroplast] + [GL0301] TG(18:2(9Z,12Z)/18:3(9Z,12Z,15Z)/18:0) [plastoglobuli] | several | 2.3.1.- | ATAre_2_3G35700 | -
phytyl ester synthase | [FA0706] 18:0-acp [Stearoyl-(acyl-carrier-protein)] [chloroplast] + [GL0201] DG(18:3(9Z,12Z,15Z)/18:3(9Z,12Z,15Z)) [chloroplastMembrane] -> holo-[acyl-carrier-protein] [chloroplast] + [GL0301] TG(18:3(9Z,12Z,15Z)/18:3(9Z,12Z,15Z)/18:0) [plastoglobuli] | several | 2.3.1.- | ATAre_2_1G50680 | -
phytyl ester synthase | [FA0706] 18:0-acp [Stearoyl-(acyl-carrier-protein)] [chloroplast] + [GL0201] DG(18:3(9Z,12Z,15Z)/18:3(9Z,12Z,15Z)) [chloroplastMembrane] -> holo-[acyl-carrier-protein] [chloroplast] + [GL0301] TG(18:3(9Z,12Z,15Z)/18:3(9Z,12Z,15Z)/18:0) [plastoglobuli] | several | 2.3.1.- | ATAre_2_3G35700 | -
phytyl ester synthase | [FA0706] 18:1(9Z)-acp [Oleoyl-(acyl-carrier-protein)] [chloroplast] + [GL0201] DG(16:0/16:0) [chloroplastMembrane] -> holo-[acyl-carrier-protein] [chloroplast] + [GL0301] TG(16:0_16:0_18:1(9Z)) [plastoglobuli] | several | 2.3.1.- | ATAre_2_1G50680 | -
phytyl ester synthase | [FA0706] 18:1(9Z)-acp [Oleoyl-(acyl-carrier-protein)] [chloroplast] + [GL0201] DG(16:0/16:0) [chloroplastMembrane] -> holo-[acyl-carrier-protein] [chloroplast] + [GL0301] TG(16:0_16:0_18:1(9Z)) [plastoglobuli] | several | 2.3.1.- | ATAre_2_3G35700 | -
phytyl ester synthase | [FA0706] 18:1(9Z)-acp [Oleoyl-(acyl-carrier-protein)] [chloroplast] + [GL0201] DG(16:1(7Z)_16:0) [chloroplastMembrane] -> holo-[acyl-carrier-protein] [chloroplast] + [GL0301] TG(16:0_16:1(7Z)_18:1(9Z)) [plastoglobuli] | several | 2.3.1.- | ATAre_2_1G50680 | -
phytyl ester synthase | [FA0706] 18:1(9Z)-acp [Oleoyl-(acyl-carrier-protein)] [chloroplast] + [GL0201] DG(16:1(7Z)_16:0) [chloroplastMembrane] -> holo-[acyl-carrier-protein] [chloroplast] + [GL0301] TG(16:0_16:1(7Z)_18:1(9Z)) [plastoglobuli] | several | 2.3.1.- | ATAre_2_3G35700 | -
phytyl ester synthase | [FA0706] 18:1(9Z)-acp [Oleoyl-(acyl-carrier-protein)] [chloroplast] + [GL0201] DG(16:1(7Z)/16:1(7Z)) [chloroplastMembrane] -> holo-[acyl-carrier-protein] [chloroplast] + [GL0301] TG(16:1(7Z)_16:1(7Z)_18:1(9Z)) [plastoglobuli] | several | 2.3.1.- | ATAre_2_1G50680 | -
phytyl ester synthase | [FA0706] 18:1(9Z)-acp [Oleoyl-(acyl-carrier-protein)] [chloroplast] + [GL0201] DG(16:1(7Z)/16:1(7Z)) [chloroplastMembrane] -> holo-[acyl-carrier-protein] [chloroplast] + [GL0301] TG(16:1(7Z)_16:1(7Z)_18:1(9Z)) [plastoglobuli] | several | 2.3.1.- | ATAre_2_3G35700 | -
phytyl ester synthase | [FA0706] 18:1(9Z)-acp [Oleoyl-(acyl-carrier-protein)] [chloroplast] + [GL0201] DG(16:1(7Z)_16:2(7Z,10Z)) [chloroplastMembrane] -> holo-[acyl-carrier-protein] [chloroplast] + [GL0301] TG(16:1(7Z)_16:2(7Z,10Z)_18:1(9Z)) [plastoglobuli] | several | 2.3.1.- | ATAre_2_1G50680 | -
phytyl ester synthase | [FA0706] 18:1(9Z)-acp [Oleoyl-(acyl-carrier-protein)] [chloroplast] + [GL0201] DG(16:1(7Z)_16:2(7Z,10Z)) [chloroplastMembrane] -> holo-[acyl-carrier-protein] [chloroplast] + [GL0301] TG(16:1(7Z)_16:2(7Z,10Z)_18:1(9Z)) [plastoglobuli] | several | 2.3.1.- | ATAre_2_3G35700 | -
phytyl ester synthase | [FA0706] 16:0-acp [Hexadecanoyl-[acyl-carrier-protein]] [chloroplast] + [GL0201] DG(16:0/18:3(9Z,12Z,15Z)), eukaryotic [chloroplastMembrane] -> holo-[acyl-carrier-protein] [chloroplast] + [GL0301] TG(16:0_16:0_18:3(9Z,12Z,15Z)) [plastoglobuli] | several | 2.3.1.- | ATAre_2_1G50680 | -
phytyl ester synthase | [FA0706] 16:0-acp [Hexadecanoyl-[acyl-carrier-protein]] [chloroplast] + [GL0201] DG(16:0/18:3(9Z,12Z,15Z)), eukaryotic [chloroplastMembrane] -> holo-[acyl-carrier-protein] [chloroplast] + [GL0301] TG(16:0_16:0_18:3(9Z,12Z,15Z)) [plastoglobuli] | several | 2.3.1.- | ATAre_2_3G35700 | -